AGORA2 Escherichia coli NC101: Reactions with no subsystem
Organism: Escherichia coli NC101
41 reactions and 19 genes.

1. ATP synthase (four protons for one ATP), periplasmatic (ATPS4pp)
   ADP [cytosol] + 4 H+ [periplasm] + phosphate [cytosol] => ATP [cytosol] + H2O [cytosol] + 3 H+ [cytosol]

2. cytochrome oxidase bd (ubiquinol-8: 2 protons), periplasmatic (CYTBDpp)
   2 H+ [cytosol] + 0.5 O2 [cytosol] + Ubiquinol-8 [cytosol] => H2O [cytosol] + 2 H+ [periplasm] + Ubiquinone-8 [cytosol]

3. formate dehydrogenase (quinone-8: 2 protons), periplasmatic (FDH2pp)
   Formate [cytosol] + 3 H+ [cytosol] + Ubiquinone-8 [cytosol] => CO2 [cytosol] + 2 H+ [periplasm] + Ubiquinol-8 [cytosol]

4. FMNH2-dependent monooxygenase (FDMO), EC 1.14.14.5
   Reduced FMN + Isethionic acid + O2 => FMN + glycolaldehyde + H2O + H+ + Sulfite  (cytosol)
   Genes: ECNC101_RS20360 or WP_000055976.1

5. FMNH2-dependent monooxygenase (methanesulfonate) (FDMO2), EC 1.14.14.34, 1.14.14.5, 1.14.14.
   Reduced FMN + methanesulfonate + O2 => formaldehyde + FMN + H2O + H+ + Sulfite  (cytosol)
   Genes: WP_000055976.1 or ECNC101_RS20360

6. FMNH2-dependent monooxygenase (ethanesulfonate) (FDMO3)
   ethanesulfonate + Reduced FMN + O2 => Acetaldehyde + FMN + H2O + H+ + Sulfite  (cytosol)
   Genes: WP_000055976.1 or ECNC101_RS20360

7. FMNH2-dependent monooxygenase (butanesulfonate) (FDMO4), EC 1.14.14.5
   butanesulfonate + Reduced FMN + O2 => Butanal + FMN + H2O + H+ + Sulfite  (cytosol)
   Genes: WP_000055976.1 or ECNC101_RS20360

8. FMN-dependent monooxygenase (hexanesulfonate) (FDMO5)
   Reduced FMN + hexanesulfonate + O2 => FMN + H2O + H+ + hexanal + Sulfite  (cytosol)
   Genes: ECNC101_RS20360 or WP_000055976.1

9. FMNH2-dependent monooxygenase (sulfoacetate) (FDMO6)
   Reduced FMN + O2 + sulfoacetate => FMN + glyoxylate + H2O + H+ + Sulfite  (cytosol)
   Genes: ECNC101_RS20360 or WP_000055976.1

10. Fe2 NAD oxidoreductase (FE2DH)
   2 Fe2+ + H+ + NAD+ <=> 2 Fe3+ + NADH  (cytosol)
   Genes: ECNC101_RS19505

11. bio1
   0.0030965 10-Formyltetrahydrofolate + 0.0030965 2-Demethylmenaquinone 8 + 0.0030965 5-Methyltetrahydrofolate + 0.0030965 acyl carrier protein + 0.025011 Peptidoglycan polymer (n subunits) + 0.0030965 Adenosylcobalamin + 0.42793 L-alanine + 0.0030965 S-Adenosyl-L-methionine + 0.2467 L-arginine + 0.20083 L-asparagine + 0.20083 L-aspartate + 40.1102 ATP + 0.0030965 calcium(2+) + 0.0030965 Chloride + 0.010648 cardiolipin (tetraoctadecanoyl, n-C18:0) + 0.010648 cardiolipin (14-methyl-hexadecanoyl, anteiso-C17) + 0.010648 cardiolipin (15-methyl-hexadecanoyl, iso-C17) + 0.0030965 CoA + 0.0030965 Co2+ + 0.025011 core oligosaccharide lipid A + 0.084104 CTP + 0.0030965 Cu2+ + 0.076147 L-cysteine + 0.015828 dATP + 0.016213 dCTP + 0.016213 dGTP + DNA replication + 0.02504 dTDP-L-rhamnose + 0.015828 dTTP + 0.0030965 FAD + 0.0030965 Fe2+ + 0.0030965 Fe3+ + 0.21909 L-glutamine + 0.21909 L-glutamate + 0.50987 Glycine + 0.0030965 Reduced glutathione + 0.13541 GTP + 35.5403 H2O + 0.079264 L-histidine + 0.2418 L-isoleucine + 0.0030965 potassium + 0.02504 KDO(2)-lipid IV(A) with laurate + 0.37539 L-leucine + 0.28544 L-lysine + 0.1278 L-methionine + 0.0030965 magnesium + 0.0030965 Mn2+ + 0.0030965 Menaquinone 8 + 0.0030965 NAD+ + 0.0030965 NADP+ + 0.010648 phosphatidylethanolamine (dioctadecanoyl, n-C18:0) + 0.010648 Phosphatidylethanolamine (14-methyl-hexadecanoyl, anteiso-C17) + 0.010648 Phosphatidylethanolamine (15-methyl-hexadecanoyl, iso-C17) + 0.010648 Phosphatidylglycerol (dioctadecanoyl, n-C18:0) + 0.010648 Phosphatidylglycerol (14-methyl-hexadecanoyl, anteiso-C17) + 0.010648 Phosphatidylglycerol (15-methyl-hexadecanoyl, iso-C17) + 0.15452 L-phenylalanine + 0.0030965 Protoheme + 0.18435 L-proline + Protein biosynthesis + 0.0030965 Putrescine + 0.0030965 Pyridoxal 5-phosphate + 0.0030965 Ubiquinone-8 + 0.0030965 Riboflavin + RNA transcription + 0.17946 L-serine + 0.0030965 Siroheme + 0.0030965 sulfate + 0.0030965 Spermidine + 0.0030965 5,6,7,8-Tetrahydrofolate + 0.0030965 Thiamine diphosphate + 0.21107 L-threonine + 0.047202 L-tryptophan + 0.12068 L-tyrosine + 0.025011 Undecaprenyl diphosphate + 0.090832 UTP + 0.35223 L-valine + 0.0030965 Zinc => 0.025011 Peptidoglycan polymer (n-1 subunits) + 40 ADP + 0.0030965 apoprotein + Produced biomass + 0.0030965 Cobinamide + 0.0030965 5,6-Dimethylbenzimidazole + 40 H+ + 39.9969 phosphate + 0.4846 Diphosphate  (cytosol)

12. flavin reductase (NAD) (FLVRx), EC 1.5.1.36, 1.5.1.41
   H+ + NADH + Riboflavin => NAD+ + Reduced riboflavin  (cytosol)
   Genes: ECNC101_RS18335

13. frdo (FRDO), EC 1.18.1.2
   Reduced ferredoxin + NADP+ => Oxidized ferredoxin + H+ + NADPH  (cytosol)
   Genes: ECNC101_RS14520 or WP_000796345.1

14. hydrogen:ferredoxin oxidoreductase (HYD4), EC 1.12.7.2
   Reduced ferredoxin => Oxidized ferredoxin + Hydrogen  (cytosol)

15. hydrogenase (ubiquinone-8: 2 protons), periplasmatic (HYD1pp)
   Hydrogen [cytosol] + 2 H+ [cytosol] + Ubiquinone-8 [cytosol] => 2 H+ [periplasm] + Ubiquinol-8 [cytosol]

16. Hydrogenase (menaquinone8: 2 protons), periplasmatic (HYD2pp)
   Hydrogen [cytosol] + 2 H+ [cytosol] + Menaquinone 8 [cytosol] => 2 H+ [periplasm] + Menaquinol 8 [cytosol]

17. Cytochrome oxidase, proton pump (Menaquinol), periplasmatic (CYOmqpp)
   4 H+ [cytosol] + Menaquinol 8 [cytosol] + 0.5 O2 [cytosol] => H2O [cytosol] + 4 H+ [periplasm] + Menaquinone 8 [cytosol]

18. NADH dehydrogenase (menaquinone-8 & 0 protons) (NADH10), EC 1.6.5.3
   H+ + Menaquinone 8 + NADH => Menaquinol 8 + NAD+  (cytosol)
   Genes: ECNC101_RS13430 or WP_001295966.1

19. cytochrome oxidase bd (menaquinol-8: 2 protons), periplasmatic (CYTBD2pp)
   2 H+ [cytosol] + Menaquinol 8 [cytosol] + 0.5 O2 [cytosol] => H2O [cytosol] + 2 H+ [periplasm] + Menaquinone 8 [cytosol]

20. Dimethyl sulfoxide reductase (Menaquinol 8) (DMSOR1), EC 1.8.5.3
   Dimethyl sulfoxide + Menaquinol 8 => Dimethyl sulfide + H2O + Menaquinone 8  (cytosol)
   Genes: ECNC101_RS20165 and ECNC101_RS20175 and ECNC101_RS20170

21. Dimethyl sulfoxide reductase (Menaquinol), periplasmatic (DMSORmqpp)
   Dimethyl sulfoxide [periplasm] + Menaquinol 8 [cytosol] => Dimethyl sulfide [periplasm] + H2O [periplasm] + Menaquinone 8 [cytosol]

22. Ammonia-forming cytochrome c nitrite reductase, periplasmic (Menaquinol), periplasmatic (NO2rPmqpp)
   2 H+ [periplasm] + 3 Menaquinol 8 [cytosol] + Nitrite [periplasm] => 2 H2O [periplasm] + 3 Menaquinone 8 [cytosol] + Ammonium [periplasm]

23. Nitrate reductase (Menaquinol-8), periplasmatic (NO3R2pp)
   2 H+ [cytosol] + Menaquinol 8 [cytosol] + Nitrate [cytosol] => H2O [cytosol] + 2 H+ [periplasm] + Menaquinone 8 [cytosol] + Nitrite [cytosol]

24. nitrite Reductase (NADH) (NTRIR2x), EC 1.7.1.15
   5 H+ + 3 NADH + Nitrite => 2 H2O + 3 NAD+ + Ammonium  (cytosol)
   Genes: 753642.3.4598_50.peg

25. Nitrite reductase (NADP) (NTRIR2y), EC 1.7.1.4
   5 H+ + 3 NADPH + Nitrite => 2 H2O + 3 NADP+ + Ammonium  (cytosol)
   Genes: 753642.3.4598_50.peg

26. Cytochrome c nitrite reductase (NTRIR5), EC 1.7.2.2
   6 Ferricytochrome c + 2 H2O + Ammonium <=> 6 Ferrocytochrome C + 8 H+ + Nitrite  (cytosol)
   Genes: ECNC101_RS26220 or ECNC101_RS04815

27. Respiratory nitrate reductase, periplasmic (Menaquinol), periplasmatic (NO3rPmqpp)
   Menaquinol 8 [cytosol] + Nitrate [periplasm] => H2O [periplasm] + Menaquinone 8 [cytosol] + Nitrite [periplasm]

28. Ammonia-forming cytochrome c nitrite reductase, periplasmic (Ubiquinol), periplasmatic (NO2rPuqpp)
   2 H+ [periplasm] + Nitrite [periplasm] + 3 Ubiquinol-8 [cytosol] => 2 H2O [periplasm] + Ammonium [periplasm] + 3 Ubiquinone-8 [cytosol]

29. Trimethylamine N-oxide reductase (menaquinol 8) (TMAOR1), EC 1.6.6.9
   H+ + Menaquinol 8 + Trimethylamine N-oxide => H2O + Menaquinone 8 + trimethylamine  (cytosol)
   Genes: ECNC101_RS20175 and ECNC101_RS20170 and ECNC101_RS20165

30. Trimethylamine N-oxide reductase menaquinol 8 (extracellular) irreversible, periplasmatic (TMAOR1epp)
   H+ [periplasm] + Menaquinol 8 [cytosol] + Trimethylamine N-oxide [periplasm] => H2O [periplasm] + Menaquinone 8 [cytosol] + trimethylamine [periplasm]

31. Trimethylamine N-oxide reductase demethylmenaquinol 8 (extracellular), periplasmatic (TMAOR2epp)
   2-Demethylmenaquinol 8 [cytosol] + H+ [periplasm] + Trimethylamine N-oxide [periplasm] <=> 2-Demethylmenaquinone 8 [cytosol] + H2O [periplasm] + trimethylamine [periplasm]

32. Hydrogenase (Demethylmenaquinone-8: 2 protons) (HYD3), EC 1.12.99.6
   2-Demethylmenaquinone 8 + Hydrogen => 2-Demethylmenaquinol 8  (cytosol)
   Genes: (ECNC101_RS20515 or ECNC101_RS00615) and (ECNC101_RS00630 or ECNC101_RS20510)

33. Dimethyl sulfoxide reductase (Demethylmenaquinol 8) (DMSOR2), EC 1.8.5.3
   2-Demethylmenaquinol 8 + Dimethyl sulfoxide => 2-Demethylmenaquinone 8 + Dimethyl sulfide + H2O  (cytosol)
   Genes: ECNC101_RS20165 and ECNC101_RS20175 and ECNC101_RS20170

34. NADH dehydrogenase (demethylmenaquinone-8 & 0 protons) (NADH9), EC 1.6.5.3
   2-Demethylmenaquinone 8 + H+ + NADH => 2-Demethylmenaquinol 8 + NAD+  (cytosol)
   Genes: ECNC101_RS13430 or WP_001295966.1

35. Dimethyl sulfoxide reductase (2-demethylmenaquinone), periplasmatic (DMSORdmqpp)
   2-Demethylmenaquinol 8 [cytosol] + Dimethyl sulfoxide [periplasm] => 2-Demethylmenaquinone 8 [cytosol] + Dimethyl sulfide [periplasm] + H2O [periplasm]

36. Trimethylamine N-oxide reductase (demethylmenaquinol 8) (TMAOR2), EC 1.6.6.9
   2-Demethylmenaquinol 8 + H+ + Trimethylamine N-oxide => 2-Demethylmenaquinone 8 + H2O + trimethylamine  (cytosol)
   Genes: ECNC101_RS20165 and ECNC101_RS20170 and ECNC101_RS20175

37. NADH dehydrogenase (ubiquinone-8 ) (NADH5), EC 1.6.5.3
   H+ + NADH + Ubiquinone-8 => NAD+ + Ubiquinol-8  (cytosol)
   Genes: ECNC101_RS13430 or WP_001295966.1

38. NADH dehydrogenase (ubiquinone-8 & 3.5 protons), periplasmatic (NADH6pp)
   4.5 H+ [cytosol] + NADH [cytosol] + Ubiquinone-8 [cytosol] => 3.5 H+ [periplasm] + NAD+ [cytosol] + Ubiquinol-8 [cytosol]

39. Nitrate reductase (Ubiquinol-8), periplasmatic (NO3R1pp)
   2 H+ [cytosol] + Nitrate [cytosol] + Ubiquinol-8 [cytosol] => H2O [cytosol] + 2 H+ [periplasm] + Nitrite [cytosol] + Ubiquinone-8 [cytosol]

40. Respiratory nitrate reductase, periplasmic (Ubiquinol), periplasmatic (NO3rPuqpp)
   Nitrate [periplasm] + Ubiquinol-8 [cytosol] => H2O [periplasm] + Nitrite [periplasm] + Ubiquinone-8 [cytosol]

41. sn-glycerol 3-phosphate:quinone oxidoreductase (SNG3PQOR)
   Glycerol 3-phosphate + Chinone <=> Dihydroxyacetone phosphate + Hydroquinone  (cytosol)
   Genes: WP_000448157.1

Genes: ECNC101_RS20165, ECNC101_RS20175, ECNC101_RS20170, ECNC101_RS20360, WP_000055976.1, ECNC101_RS19505, ECNC101_RS18335, ECNC101_RS14520, WP_000796345.1, ECNC101_RS20515, ECNC101_RS00615, ECNC101_RS00630, ECNC101_RS20510, ECNC101_RS13430, WP_001295966.1, 753642.3.4598_50.peg, ECNC101_RS26220, ECNC101_RS04815, WP_000448157.1